Fluorobenzoate degradation in Salmonella enterica subsp enterica serovar Agona str 04 O 05
Subsystem of AGORA2 Salmonella enterica subsp enterica serovar Agona str 04 O 05, a genome-scale metabolic model of Salmonella enterica subsp enterica serovar Agona str 04 O 05, version 2.01. It holds 3 reactions and 1 gene.

1. 3-fluorocyclohexadiene-cis,cis-1,2-diol-1-carboxylate:NAD+oxidoreductase (decarboxylating)
   3-Fluorocyclohexadiene-cis,cis-1,2-diol-1-carboxylate + NAD+ -> 3-Fluorocatechol + CO2 + NADH  (cytosol)
   Genes: WP_001112174.1

2. 4-fluorocyclohexadiene-cis,cis-1,2-diol-1-carboxylate:NAD+oxidoreductase (decarboxylating)
   4-Fluorocyclohexadiene-cis,cis-1,2-diol-1-carboxylate + NAD+ <-> 4-Fluorocatechol + CO2 + NADH  (cytosol)
   Genes: WP_001112174.1

3. 5-Fluorocyclohexadiene-cis,cis-1,2-diol-1-carboxylate:NAD+oxidoreductase (decarboxylating)
   5-Fluorocyclohexadiene-cis,cis-1,2-diol-1-carboxylate + NAD+ <-> 4-Fluorocatechol + CO2 + NADH  (cytosol)
   Genes: WP_001112174.1